Transport, extracellular in Enterococcus faecalis YI6 1 (part 2 of 2)
Subsystem of AGORA2 Enterococcus faecalis YI6 1, a genome-scale metabolic model of Enterococcus faecalis YI6 1, version 2.01. It holds 176 reactions and 192 genes.

82. Glycyl-L-proline transport via ABC system (GLYPROabc)
   ATP [cytosol] + Glycylproline [extracellular space] + H2O [cytosol] => ADP [cytosol] + Glycylproline [cytosol] + H+ [cytosol] + phosphate [cytosol]
   Genes: (UMS_RS07975 or UMS_RS17395) or (UMS_RS17385 or UMS_RS07965) or (UMS_RS17400 or UMS_RS07970) or (UMS_RS08790 or UMS_RS04095 or UMS_RS05665 or UMS_RS07950 or UMS_RS07505 or UMS_RS10610 or UMS_RS17150 or UMS_RS11970 or UMS_RS17305)
   MetaNetX MNXR27780

83. Glycyl-L-tyrosine transport via ABC system (GLYTYRabc)
   ATP [cytosol] + Glycyl-L-tyrosine [extracellular space] + H2O [cytosol] => ADP [cytosol] + Glycyl-L-tyrosine [cytosol] + H+ [cytosol] + phosphate [cytosol]
   Genes: (UMS_RS07975 or UMS_RS17395) or (UMS_RS07965 or UMS_RS17385) or (UMS_RS17400 or UMS_RS07970) or (UMS_RS07950 or UMS_RS07505 or UMS_RS04095 or UMS_RS08790 or UMS_RS05665 or UMS_RS17150 or UMS_RS11970 or UMS_RS17305 or UMS_RS10610)
   MetaNetX MNXR29611

84. Glycine Reversible Transport via Proton Symport (GLYt2r)
   Glycine [extracellular space] + H+ [extracellular space] <=> Glycine [cytosol] + H+ [cytosol]
   Genes: 1158667.3.1078_7.peg
   MetaNetX MNXR100368

85. guanine transport in via proton symport (GUAt2)
   Guanine [extracellular space] + H+ [extracellular space] => Guanine [cytosol] + H+ [cytosol]

86. H2O Transport via Diffusion (H2Ot)
   H2O [extracellular space] <=> H2O [cytosol]
   MetaNetX MNXR98641

87. Heme transport via ABC system (HEMEti), EC 3.6.3.41
   ATP [cytosol] + H2O [cytosol] + Protoheme [extracellular space] => ADP [cytosol] + H+ [cytosol] + Protoheme [cytosol] + phosphate [cytosol]
   MetaNetX MNXR76153

88. Mercury (Hg+2) ABC transporter (HG2abc)
   ATP [cytosol] + H2O [cytosol] + Hg2+ [cytosol] => ADP [cytosol] + H+ [cytosol] + Hg2+ [extracellular space] + phosphate [cytosol]
   Genes: UMS_RS10405 or UMS_RS07800 or UMS_RS06345 or UMS_RS07280
   MetaNetX MNXR2956

89. L-histidine reversible transport via proton symport (HISt2r)
   H+ [extracellular space] + L-histidine [extracellular space] <=> H+ [cytosol] + L-histidine [cytosol]
   MetaNetX MNXR2972

90. Hydroxymethylpyrimidine transport via ABC (HMPyrABC)
   4-Amino-5-hydroxymethyl-2-methylpyrimidine [extracellular space] + ATP [cytosol] + H2O [cytosol] => 4-Amino-5-hydroxymethyl-2-methylpyrimidine [cytosol] + ADP [cytosol] + H+ [cytosol] + phosphate [cytosol]
   Genes: 1158667.3.374_26.peg or 1158667.3.375_29.peg or 1158667.3.376_28.peg

91. Hypoxanthine Transport (HYXNt)
   Hypoxanthine [extracellular space] <=> Hypoxanthine [cytosol]
   Genes: UMS_RS08610 or UMS_RS16715
   MetaNetX MNXR100749

92. L-isoleucine reversible transport via proton symport (ILEt2r)
   H+ [extracellular space] + L-isoleucine [extracellular space] <=> H+ [cytosol] + L-isoleucine [cytosol]
   Genes: UMS_RS04930
   MetaNetX MNXR3095

93. Transport of L-Isoleucine  via Sodium Symport (ILEt4)
   L-isoleucine [extracellular space] + Sodium [extracellular space] => L-isoleucine [cytosol] + Sodium [cytosol]
   Genes: 1158667.3.288_27.peg
   MetaNetX MNXR100823

94. Lactulose transport via proton symport (LACTLt)
   H+ [extracellular space] + Lactulose [extracellular space] <=> H+ [cytosol] + Lactulose [cytosol]

95. lactose transport via ABC system (import) (LCTSabc)
   ATP [cytosol] + H2O [cytosol] + Lactose [extracellular space] => ADP [cytosol] + H+ [cytosol] + Lactose [cytosol] + phosphate [cytosol]
   MetaNetX MNXR3207

96. L-leucine reversible transport via proton symport (LEUt2r)
   H+ [extracellular space] + L-leucine [extracellular space] <=> H+ [cytosol] + L-leucine [cytosol]
   Genes: UMS_RS04930
   MetaNetX MNXR3223

97. Transport of L-Leucine via Sodium Symport (LEUt4)
   L-leucine [extracellular space] + Sodium [extracellular space] => L-leucine [cytosol] + Sodium [cytosol]
   Genes: 1158667.3.288_27.peg
   MetaNetX MNXR101056

98. L-lysine reversible transport via proton symport (LYSt2r)
   H+ [extracellular space] + L-lysine [extracellular space] <=> H+ [cytosol] + L-lysine [cytosol]
   Genes: 1158667.3.291_25.peg or 1158667.3.292_27.peg
   MetaNetX MNXR3355

99. L-Lactate Reversible Transport via Proton Symport (L_LACt2r)
   H+ [extracellular space] + L-lactate [extracellular space] <=> H+ [cytosol] + L-lactate [cytosol]
   MetaNetX MNXR101277

100. maltohexaose transport via ABC system (MALTHXabc)
   ATP [cytosol] + H2O [cytosol] + Maltohexaose [extracellular space] => ADP [cytosol] + H+ [cytosol] + Maltohexaose [cytosol] + phosphate [cytosol]
   Genes: UMS_RS10135 or UMS_RS10130 or UMS_RS10140
   MetaNetX MNXR55687

101. Maltotriose transport via ABC system (MALTTRabc), EC 3.6.3
   ATP [cytosol] + H2O [cytosol] + maltotriose [extracellular space] => ADP [cytosol] + H+ [cytosol] + maltotriose [cytosol] + phosphate [cytosol]
   Genes: UMS_RS10135 and unknown gene and UMS_RS10130 and UMS_RS10140
   MetaNetX MNXR55689

102. maltose transport via ABC system (MALTabc), EC 3.6.3.19
   ATP [cytosol] + H2O [cytosol] + Maltose [extracellular space] => ADP [cytosol] + H+ [cytosol] + Maltose [cytosol] + phosphate [cytosol]
   Genes: (UMS_RS13335 and UMS_RS13340 and UMS_RS13345) or UMS_RS08105 or (UMS_RS10130 and UMS_RS10135 and UMS_RS10140)
   MetaNetX MNXR3403

103. maltose transport via PEP:Pyr PTS (MALTpts)
   Maltose [extracellular space] + Phosphoenolpyruvate [cytosol] => Maltose 6-phosphate [cytosol] + Pyruvate [cytosol]
   Genes: UMS_RS07055 and (UMS_RS08200 or UMS_RS03940) and unknown gene and (UMS_RS08200 or UMS_RS03940)
   MetaNetX MNXR3404

104. L-malate reversible transport via proton symport (MALt2r)
   H+ [extracellular space] + L-malate [extracellular space] <=> H+ [cytosol] + L-malate [cytosol]
   MetaNetX MNXR3409

105. mannose transport via ABC transporter (MANabc)
   ATP [cytosol] + H2O [cytosol] + D-Mannose [extracellular space] => ADP [cytosol] + H+ [cytosol] + D-Mannose [cytosol] + phosphate [cytosol]

106. D-mannose transport via PEP:Pyr PTS (MANpts)
   D-Mannose [extracellular space] + Phosphoenolpyruvate [cytosol] => D-Mannose 6-phosphate [cytosol] + Pyruvate [cytosol]
   Genes: (UMS_RS17095 or UMS_RS03915 or UMS_RS17890 or UMS_RS12610) or (UMS_RS07055 and (UMS_RS15540 or UMS_RS03900 or UMS_RS03905 or UMS_RS12620 or UMS_RS18445 or UMS_RS17105) and (UMS_RS17100 or UMS_RS03910 or UMS_RS17885 or UMS_RS12615) and (UMS_RS03905 or UMS_RS17115 or UMS_RS12625) and unknown gene)
   MetaNetX MNXR3429

107. L-methionyl-L-alanine transport via ABC system (METALAabc)
   ATP [cytosol] + H2O [cytosol] + L-methionyl-L-alanine [extracellular space] => ADP [cytosol] + H+ [cytosol] + L-methionyl-L-alanine [cytosol] + phosphate [cytosol]
   Genes: (UMS_RS07975 or UMS_RS17395) or (UMS_RS07965 or UMS_RS17385) or (UMS_RS07970 or UMS_RS17400) or (UMS_RS10610 or UMS_RS17150 or UMS_RS11970 or UMS_RS17305 or UMS_RS04095 or UMS_RS08790 or UMS_RS05665 or UMS_RS07950 or UMS_RS07505)
   MetaNetX MNXR79907

108. D-methionine transport via ABC system (METDabc)
   ATP [cytosol] + H2O [cytosol] + D-Methionine [extracellular space] => ADP [cytosol] + H+ [cytosol] + D-Methionine [cytosol] + phosphate [cytosol]
   Genes: (UMS_RS06770 or UMS_RS12960) and (UMS_RS17815 or UMS_RS12955 or UMS_RS06775) and unknown gene
   MetaNetX MNXR3489

109. L-methionine S-oxide transport via ABC system (METSOX1abc)
   ATP [cytosol] + H2O [cytosol] + L-Methionine Sulfoxide [extracellular space] => ADP [cytosol] + H+ [cytosol] + L-Methionine Sulfoxide [cytosol] + phosphate [cytosol]
   Genes: (UMS_RS12955 or UMS_RS06775 or UMS_RS17815) and (UMS_RS06770 or UMS_RS12960) and unknown gene
   MetaNetX MNXR3496

110. L-methionine R-oxide transport via ABC system (METSOX2abc)
   ATP [cytosol] + H2O [cytosol] + L-methionine-R-sulfoxide [extracellular space] => ADP [cytosol] + H+ [cytosol] + L-methionine-R-sulfoxide [cytosol] + phosphate [cytosol]
   Genes: unknown gene and (UMS_RS17815 or UMS_RS12955 or UMS_RS06775) and (UMS_RS06770 or UMS_RS12960)
   MetaNetX MNXR27805

111. L-methionine transport via ABC system (METabc)
   ATP [cytosol] + H2O [cytosol] + L-methionine [extracellular space] => ADP [cytosol] + H+ [cytosol] + L-methionine [cytosol] + phosphate [cytosol]
   Genes: 1158667.3.1075_23.peg or 1158667.3.1866_25.peg or 1158667.3.1868_23.peg or 1158667.3.1876_28.peg or 1158667.3.1877_27.peg or 1158667.3.1878_26.peg or 1158667.3.2815_25.peg or 1158667.3.2817_23.peg
   MetaNetX MNXR3503

112. Menaquinone Secretion/ Uptake (Menaquinone 8) (MK8t)
   Menaquinone 8 [cytosol] <=> Menaquinone 8 [extracellular space]

113. mannitol transport via PEP:Pyr PTS (MNLpts)
   D-Mannitol [extracellular space] + Phosphoenolpyruvate [cytosol] => D-Mannitol 1-phosphate [cytosol] + Pyruvate [cytosol]
   Genes: (UMS_RS15790 or UMS_RS15770) and (UMS_RS15780 or UMS_RS15765) and (UMS_RS15790 or UMS_RS15770) and UMS_RS07055 and unknown gene
   MetaNetX MNXR38088

114. manganese transport via ABC system (MNabc), EC 3.6.3.35
   ATP [cytosol] + H2O [cytosol] + Mn2+ [extracellular space] => ADP [cytosol] + H+ [cytosol] + Mn2+ [cytosol] + phosphate [cytosol]
   Genes: unknown gene and (UMS_RS12925 or UMS_RS14860) and (UMS_RS14850 or UMS_RS12935) and (UMS_RS14855 or UMS_RS12930)
   MetaNetX MNXR19986

115. manganese transport in via proton symport (MNt2)
   H+ [extracellular space] + Mn2+ [extracellular space] => H+ [cytosol] + Mn2+ [cytosol]
   Genes: UMS_RS12380 or UMS_RS08775
   MetaNetX MNXR69476

116. Menaquinone 7 secretion (MQN7te)
   Menaquinone 7 [cytosol] => Menaquinone 7 [extracellular space]

117. Transport of Thf, Extracellular (MTHFTe)
   5-Methyltetrahydrofolate [cytosol] => 5-Methyltetrahydrofolate [extracellular space]

118. Nicotinic acid transport in via ABC transporter (NACabc)
   ATP [cytosol] + H2O [cytosol] + Nicotinate [extracellular space] => ADP [cytosol] + H+ [cytosol] + Nicotinate [cytosol] + phosphate [cytosol]
   Genes: 1158667.3.914.peg

119. Sodium Proton Antiporter (H:Na Is 1:1) (NAt3_1)
   H+ [extracellular space] + Sodium [cytosol] <=> H+ [cytosol] + Sodium [extracellular space]
   Genes: (UMS_RS10925 or UMS_RS16050) or ((UMS_RS10925 or UMS_RS16050) and unknown gene)
   MetaNetX MNXR101803

120. Transport of Ammonium ion (NH4tb), EC 3.2.1.18
   Ammonium [extracellular space] <=> Ammonium [cytosol]
   MetaNetX MNXR82602

121. NMN permease (NMNP)
   NMN [extracellular space] => NMN [cytosol]
   Genes: 1158667.3.724_8.peg
   MetaNetX MNXR3830

122. O2 transport in via diffusion (O2t5i)
   O2 [extracellular space] => O2 [cytosol]

123. Lead (Pb+2) ABC transporter (PBt)
   ATP [cytosol] + H2O [cytosol] + Lead [cytosol] => ADP [cytosol] + H+ [cytosol] + Lead [extracellular space] + phosphate [cytosol]
   Genes: UMS_RS10405 or UMS_RS07800 or UMS_RS07280 or UMS_RS06345
   MetaNetX MNXR94339

124. phosphate transport via ABC system (PIabc), EC 3.6.3.27
   ATP [cytosol] + H2O [cytosol] + phosphate [extracellular space] => ADP [cytosol] + H+ [cytosol] + 2 phosphate [cytosol]
   Genes: (UMS_RS11825 or UMS_RS11565) and UMS_RS11820 and UMS_RS11815 and (UMS_RS11810 or UMS_RS11805)
   MetaNetX MNXR4293

125. Transport of Orthophosphate (PIt6b), EC 3.2.1.18
   H+ [extracellular space] + phosphate [extracellular space] <=> H+ [cytosol] + phosphate [cytosol]
   Genes: UMS_RS14130
   MetaNetX MNXR4295

126. Pantothenate transport via ECF transporter (PNTOabc)
   ATP [cytosol] + H2O [cytosol] + (R)-Pantothenate [extracellular space] => ADP [cytosol] + H+ [cytosol] + phosphate [cytosol] + (R)-Pantothenate [cytosol]
   Genes: 1158667.3.526.peg

127. Diphosphate export via proton symport (PPIt2e)
   H+ [cytosol] + Diphosphate [cytosol] => H+ [extracellular space] + Diphosphate [extracellular space]
   Genes: UMS_RS14130
   MetaNetX MNXR29077

128. L-proline transport via ABC system (PROabc)
   ATP [cytosol] + H2O [cytosol] + L-proline [extracellular space] => ADP [cytosol] + H+ [cytosol] + phosphate [cytosol] + L-proline [cytosol]
   Genes: UMS_RS06875 or UMS_RS06880
   MetaNetX MNXR4453

129. Putrescine-ABC transport (PTRCabc), EC 3.6.3.31
   ATP [cytosol] + H2O [cytosol] + Putrescine [extracellular space] => ADP [cytosol] + H+ [cytosol] + phosphate [cytosol] + Putrescine [cytosol]
   Genes: unknown genes and (UMS_RS06200 or UMS_RS09570) and (UMS_RS06205 or UMS_RS09560) and (UMS_RS09575 or UMS_RS06215) and unknown gene and (UMS_RS06210 or UMS_RS09565)
   MetaNetX MNXR29076

130. Pyridoxamine transport via ECF transporter (PYDAMabc)
   ATP [cytosol] + H2O [cytosol] + Pyridoxamine [extracellular space] => ADP [cytosol] + H+ [cytosol] + phosphate [cytosol] + Pyridoxamine [cytosol]

131. Pyridoxine transport via ECF transporter (PYDXNabc)
   ATP [cytosol] + H2O [cytosol] + Pyridoxine [extracellular space] => ADP [cytosol] + H+ [cytosol] + phosphate [cytosol] + Pyridoxine [cytosol]

132. Pyridoxal transport via ECF transporter (PYDXabc)
   ATP [cytosol] + H2O [cytosol] + Pyridoxal [extracellular space] => ADP [cytosol] + H+ [cytosol] + phosphate [cytosol] + Pyridoxal [cytosol]

133. Ubiquinone-8 uptake via ABC transporter (Q8abc)
   ATP [cytosol] + H2O [cytosol] + Ubiquinone-8 [extracellular space] => ADP [cytosol] + H+ [cytosol] + phosphate [cytosol] + Ubiquinone-8 [cytosol]

134. beta-glucuronidase reaction product export R406 (R406te)
   R406 [cytosol] => R406 [extracellular space]

135. R788 (Fostamatinib) transport in via proton symport (R788t2)
   H+ [extracellular space] + R788 (Fostamatinib) [extracellular space] => H+ [cytosol] + R788 (Fostamatinib) [cytosol]

136. riboflavin transport in via proton symport reversible (RIBFLVt2r)
   H+ [extracellular space] + Riboflavin [extracellular space] <=> H+ [cytosol] + Riboflavin [cytosol]
   Genes: UMS_RS10765
   MetaNetX MNXR4624

137. salicin transport via PEP:Pyr PTS (SALCpts)
   Phosphoenolpyruvate [cytosol] + Salicin [extracellular space] => Pyruvate [cytosol] + Salicin 6-phosphate [cytosol]
   Genes: unknown gene and (UMS_RS06860 or UMS_RS06465 or UMS_RS16185 or UMS_RS11075) and (UMS_RS11075 or UMS_RS16185 or UMS_RS06465 or UMS_RS06860) and (UMS_RS06860 or UMS_RS11075 or UMS_RS16185 or UMS_RS06465) and UMS_RS07055
   MetaNetX MNXR55898

138. D sorbitol transport via PEPPyr PTS (SBTpts)
   Phosphoenolpyruvate [cytosol] + D-glucitol [extracellular space] => Pyruvate [cytosol] + D-Sorbitol 6-phosphate [cytosol]
   Genes: UMS_RS03595 and UMS_RS07055 and UMS_RS03600 and UMS_RS03590 and unknown gene
   MetaNetX MNXR4785

139. L-serine reversible transport via proton symport (SERt2r)
   H+ [extracellular space] + L-serine [extracellular space] <=> H+ [cytosol] + L-serine [cytosol]
   MetaNetX MNXR104352

140. sulfate transport in via proton symport (SO4t2)
   H+ [extracellular space] + sulfate [extracellular space] <=> H+ [cytosol] + sulfate [cytosol]
   Genes: UMS_RS16945 or UMS_RS08020
   MetaNetX MNXR4870

141. spermidine transport via ABC system (SPMDabc), EC 3.6.3.31
   ATP [cytosol] + H2O [cytosol] + Spermidine [extracellular space] => ADP [cytosol] + H+ [cytosol] + phosphate [cytosol] + Spermidine [cytosol]
   Genes: unknown genes and (UMS_RS09570 or UMS_RS06200) and (UMS_RS09560 or UMS_RS06205) and (UMS_RS09565 or UMS_RS06210) and unknown gene and (UMS_RS06215 or UMS_RS09575)
   MetaNetX MNXR29075

142. succinate transport via proton symport (SUCCt2r)
   H+ [extracellular space] + Succinate [extracellular space] <=> H+ [cytosol] + Succinate [cytosol]
   MetaNetX MNXR4949

143. sucrose transport via PEP:Pyr PTS (SUCpts), EC 2.7.1.69
   Phosphoenolpyruvate [cytosol] + Sucrose [extracellular space] => Pyruvate [cytosol] + Sucrose 6-phosphate [cytosol]
   Genes: unknown gene and (UMS_RS14995 or UMS_RS11045 or UMS_RS14095) and (UMS_RS14995 or UMS_RS11045 or UMS_RS14095) and UMS_RS07055
   MetaNetX MNXR4963

144. Tetrahydrofolate secretion (THFte)
   5,6,7,8-Tetrahydrofolate [cytosol] => 5,6,7,8-Tetrahydrofolate [extracellular space]

145. thiamine transport via ABC system (THMabc)
   ATP [cytosol] + H2O [cytosol] + Thiamin [extracellular space] => ADP [cytosol] + H+ [cytosol] + phosphate [cytosol] + Thiamin [cytosol]
   Genes: 1158667.3.2682.peg
   MetaNetX MNXR5051

146. Thiamine Transport in via Proton Antiport (THMt3)
   H+ [cytosol] + Thiamin [extracellular space] <=> H+ [extracellular space] + Thiamin [cytosol]
   Genes: UMS_RS18125
   MetaNetX MNXR104829

147. L-threonine reversible transport via proton symport (THRt2r)
   H+ [extracellular space] + L-threonine [extracellular space] <=> H+ [cytosol] + L-threonine [cytosol]
   MetaNetX MNXR5067

148. Trimethylamine N-oxide transport via proton symport, reversible (TMAOt2r)
   H+ [extracellular space] + Trimethylamine N-oxide [extracellular space] <=> H+ [cytosol] + Trimethylamine N-oxide [cytosol]

149. Trimethylamine transport via proton symport, reversible (TMAt2r)
   H+ [extracellular space] + trimethylamine [extracellular space] <=> H+ [cytosol] + trimethylamine [cytosol]

150. trehalose transport via PEP:Pyr PTS (TREpts), EC 2.7.1.69
   Phosphoenolpyruvate [cytosol] + Trehalose [extracellular space] => Pyruvate [cytosol] + alpha,alpha-Trehalose 6-phosphate [cytosol]
   Genes: UMS_RS13295 and unknown gene and UMS_RS13295 and UMS_RS07055
   MetaNetX MNXR5126

151. L-tryptophan reversible transport via proton symport (TRPt2r)
   H+ [extracellular space] + L-tryptophan [extracellular space] <=> H+ [cytosol] + L-tryptophan [cytosol]
   MetaNetX MNXR5145

152. Tyramine transport in via proton symport reversible (TYMt2r)
   H+ [extracellular space] + Tyramine [extracellular space] <=> H+ [cytosol] + Tyramine [cytosol]

153. L-tyrosine reversible transport via proton symport (TYRt2r)
   H+ [extracellular space] + L-tyrosine [extracellular space] <=> H+ [cytosol] + L-tyrosine [cytosol]
   Genes: 1158667.3.2181.peg
   MetaNetX MNXR5180

154. uracil transport in via proton symport (URAt2)
   H+ [extracellular space] + uracil [extracellular space] => H+ [cytosol] + uracil [cytosol]
   Genes: UMS_RS18125 or UMS_RS11640

155. L-valine reversible transport via proton symport (VALt2r)
   H+ [extracellular space] + L-valine [extracellular space] <=> H+ [cytosol] + L-valine [cytosol]
   Genes: UMS_RS04930
   MetaNetX MNXR5323

156. L-Valine Transport in via Sodium Symport (VALt4)
   Sodium [extracellular space] + L-valine [extracellular space] => Sodium [cytosol] + L-valine [cytosol]
   Genes: 1158667.3.288_27.peg
   MetaNetX MNXR105189

157. xanthine transport in via proton symport (XANt2)
   H+ [extracellular space] + Xanthine [extracellular space] => H+ [cytosol] + Xanthine [cytosol]
   Genes: 1158667.3.2022.peg

158. zinc transport via ABC system (ZNabc), EC 3.6.3.5
   ATP [cytosol] + H2O [cytosol] + Zinc [extracellular space] => ADP [cytosol] + H+ [cytosol] + phosphate [cytosol] + Zinc [cytosol]
   Genes: UMS_RS04070 and UMS_RS04065 and UMS_RS04075
   MetaNetX MNXR5385

159. Major Facilitator (Mfs) Tcdb:2.A.18.6.3 (r1144)
   L-glutamate [extracellular space] + Sodium [extracellular space] => L-glutamate [cytosol] + Sodium [cytosol]
   Genes: UMS_RS15880

160. Major Facilitator(MFS) TCDB:2.A.1.14.6 (r2137)
   Chloride [extracellular space] <=> Chloride [cytosol]
   Genes: UMS_RS16960
   MetaNetX MNXR1218

161. 7-Aminoclonazepam transport, reversible, hypothetical reaction (t7ACZP)
   7-Aminoclonazepam [extracellular space] <=> 7-Aminoclonazepam [cytosol]

162. 7-Amino Nitrozepam transport, reversible, hypothetical reaction (tANZP)
   7-Amino Nitrozepam [extracellular space] <=> 7-Amino Nitrozepam [cytosol]

163. Chloramphenicol transport, reversible, hypothetical reaction (tCAP)
   Chloramphenicol [extracellular space] <=> Chloramphenicol [cytosol]

164. Clonazepam transport, reversible, hypothetical reaction (tCZP)
   Clonazepam [extracellular space] <=> Clonazepam [cytosol]

165. Nitrosochloramphenicol transport, reversible, hypothetical reaction (tNCAP)
   Nitrosochloramphenicol [extracellular space] <=> Nitrosochloramphenicol [cytosol]

166. Nitrazepam transport, reversible, hypothetical reaction (tNZP)
   Nitrazepam, Benzalin, Neozepam [extracellular space] <=> Nitrazepam, Benzalin, Neozepam [cytosol]

167. Copper transport via ABC system (Cuabc), EC 3.6.3.4
   ATP [cytosol] + Cu2+ [extracellular space] + H2O [cytosol] => ADP [cytosol] + Cu2+ [cytosol] + H+ [cytosol] + phosphate [cytosol]
   Genes: UMS_RS07280 or UMS_RS06345 or UMS_RS07800 or UMS_RS16040 or UMS_RS10405
   MetaNetX MNXR19990

168. Copper export via ATPase (Cut1), EC 3.6.3, 3.6.3.4
   ATP [cytosol] + Cu2+ [cytosol] + H2O [cytosol] => ADP [cytosol] + Cu2+ [extracellular space] + H+ [cytosol] + phosphate [cytosol]
   Genes: UMS_RS07800 or UMS_RS06345 or UMS_RS07280 or UMS_RS10405 or UMS_RS16040
   MetaNetX MNXR19990

169. H+/K+ Gastric/Non-Gastric P-ATPase And ABC ATPase (HKt), EC 3.6.3.10, 3.6.3.12
   ATP [cytosol] + H2O [cytosol] + potassium [extracellular space] => ADP [cytosol] + H+ [extracellular space] + potassium [cytosol] + phosphate [cytosol]
   Genes: UMS_RS14905 or UMS_RS14910 or UMS_RS14900
   MetaNetX MNXR100657

170. potassium transport via uniport reversible (facilitated diffusion) (Kt1r)
   potassium [extracellular space] <=> potassium [cytosol]
   MetaNetX MNXR3189

171. potassium proton antiporter irreversible (Kt3)
   H+ [extracellular space] + potassium [cytosol] => H+ [cytosol] + potassium [extracellular space]
   Genes: UMS_RS16055 or UMS_RS16585

172. ammonium transport out via K+ antiport (NH4t4)
   potassium [cytosol] + Ammonium [extracellular space] => potassium [extracellular space] + Ammonium [cytosol]
   Genes: UMS_RS15005
   MetaNetX MNXR83450

173. magnesium transport via ABC system (MG2abc), EC 3.6.3.2
   ATP [cytosol] + H2O [cytosol] + magnesium [extracellular space] => ADP [cytosol] + H+ [cytosol] + magnesium [cytosol] + phosphate [cytosol]
   MetaNetX MNXR3513

174. magnesium transport in/out via permease (no H+) (MGt5)
   magnesium [cytosol] <=> magnesium [extracellular space]
   Genes: UMS_RS08340
   MetaNetX MNXR3516

175. D-ribose transport out via ABC system (RIBABCte)
   ATP [cytosol] + H2O [cytosol] + D-ribose [cytosol] => ADP [cytosol] + H+ [cytosol] + phosphate [cytosol] + D-ribose [extracellular space]
   Genes: unknown genes and UMS_RS16740 and unknown gene
   MetaNetX MNXR69860

176. D-ribose transport via ABC system (RIBabc), EC 3.6.3.17
   ATP [cytosol] + H2O [cytosol] + D-ribose [extracellular space] => ADP [cytosol] + H+ [cytosol] + phosphate [cytosol] + D-ribose [cytosol]
   Genes: unknown genes and UMS_RS16740 and unknown gene) or UMS_RS16735
   MetaNetX MNXR69860